One subsystem of NT5049 (franciscozorrilla/melanie_screen_GEMs), a genome-scale metabolic model of an organism or community that the file does not name: 32 reactions and 14 genes.
The model file names no subsystems; reactions are grouped by the subsystem or pathway that their identifiers have in BiGG, VMH, KEGG or MetaCyc, so a group may be only a fragment of its pathway.

reaction | equation | compartment | EC | gene rule | PMID
1,4-alpha-D-glucan transport via diffusion (extracellular to periplasm) irreversible | 1,4-alpha-D-glucan [extracellular space] => 1,4-alpha-D-glucan [periplasm] | several | 2.4.1.161 | - | -
3-methylbutanoic acid transport via diffusion (extracellular to periplasm) | 3-Methylbutanoic acid [extracellular space] <=> 3-Methylbutanoic acid [periplasm] | several | - | NZ_LR699004_1_3767 | -
3OXOADPt LPAREN ex RPAREN | 3-Oxoadipate [extracellular space] <=> 3-Oxoadipate [periplasm] | several | - | - | -
4-hydroxybenzaldehyde transport via diffusion (extracellular to periplasm) | 4-Hydroxybenzaldehyde [extracellular space] <=> 4-Hydroxybenzaldehyde [periplasm] | several | - | NZ_LR699004_1_3767 | -
4-Hydroxybenzoate transport (extracellular) | 4-Hydroxybenzoate [extracellular space] <=> 4-Hydroxybenzoate [periplasm] | several | - | NZ_LR699004_1_3767 | -
Arsenate transporter (extracellular to periplasm) | Arsenate [extracellular space] <=> Arsenate [periplasm] | several | - | NZ_LR699004_1_3767 | -
Butanol transport via diffusion (extracellular to periplasm) | Butanol [extracellular space] <=> Butanol [periplasm] | several | - | NZ_LR699004_1_3767 | -
Chloramphenicol transport via TolC system | Chloramphenicol [periplasm] + H+ [periplasm] => H+ [cytosol] + Chloramphenicol [extracellular space] | several | - | (NZ_LR699004_1_277 and NZ_LR699004_1_4033) or (NZ_LR699004_1_277 and NZ_LR699004_1_4034) or (NZ_LR699004_1_277 and NZ_LR699004_1_340 and NZ_LR699004_1_4033) or (NZ_LR699004_1_277 and NZ_LR699004_1_4033 and NZ_LR699004_1_4034) or (NZ_LR699004_1_3156 and NZ_LR699004_1_4033 and NZ_LR699004_1_4034) | -
Cromate transport via diffusion (extracellular to periplasm) | Chromate [extracellular space] <=> Chromate [periplasm] | several | - | NZ_LR699004_1_3767 | -
Deoxyadenosine transport via diffusion (extracellular to periplasm) | Deoxyadenosine [extracellular space] <=> Deoxyadenosine [periplasm] | several | - | - | -
Deoxycytidine transport via diffusion (extracellular to periplasm) | Deoxycytidine [extracellular space] <=> Deoxycytidine [periplasm] | several | - | - | -
Doxorubicin transport via TolC system | Doxorubicin [periplasm] + H+ [periplasm] => H+ [cytosol] + Doxorubicin [extracellular space] | several | - | (NZ_LR699004_1_277 and NZ_LR699004_1_4033) or (NZ_LR699004_1_277 and NZ_LR699004_1_4034) or (NZ_LR699004_1_277 and NZ_LR699004_1_340 and NZ_LR699004_1_4033) or (NZ_LR699004_1_277 and NZ_LR699004_1_4033 and NZ_LR699004_1_4034) or (NZ_LR699004_1_3156 and NZ_LR699004_1_4033 and NZ_LR699004_1_4034) | -
Deoxyuridine transport via diffusion (extracellular to periplasm) | Deoxyuridine [extracellular space] <=> Deoxyuridine [periplasm] | several | - | - | -
Ferric-dicitrate transport via ton system (extracellular) | Fe(III)dicitrate [extracellular space] + H+ [periplasm] => H+ [cytosol] + Fe(III)dicitrate [periplasm] | several | - | NZ_LR699004_1_1684 or (NZ_LR699004_1_1684 and NZ_LR699004_1_830) | -
Fe-enterobactin transport via ton system (extracellular) | Fe-enterobactin [extracellular space] + H+ [periplasm] => H+ [cytosol] + Fe-enterobactin [periplasm] | several | - | NZ_LR699004_1_1684 or (NZ_LR699004_1_1389 and NZ_LR699004_1_1684) or (NZ_LR699004_1_1684 and NZ_LR699004_1_3608) | -
Fusidic acid transport via TolC system | Fusidic acid [periplasm] + H+ [periplasm] => H+ [cytosol] + Fusidic acid [extracellular space] | several | - | (NZ_LR699004_1_277 and NZ_LR699004_1_4033) or (NZ_LR699004_1_277 and NZ_LR699004_1_4034) or (NZ_LR699004_1_277 and NZ_LR699004_1_340 and NZ_LR699004_1_4033) or (NZ_LR699004_1_277 and NZ_LR699004_1_4033 and NZ_LR699004_1_4034) or (NZ_LR699004_1_3156 and NZ_LR699004_1_4033 and NZ_LR699004_1_4034) | -
Guanine transport via diffusion (extracellular to periplasm) | Guanine [extracellular space] <=> Guanine [periplasm] | several | - | NZ_LR699004_1_3767 | -
4-hydroxyphenylacetate transport via diffusion (extracellular to periplasm) | 4-Hydroxyphenylacetate [extracellular space] <=> 4-Hydroxyphenylacetate [periplasm] | several | - | NZ_LR699004_1_3857 | -
Isobutyrate transport via diffusion (extracellular to periplasm) | Isobutyrate [extracellular space] <=> Isobutyrate [periplasm] | several | - | NZ_LR699004_1_3767 | -
MaltoseMaltotriose transport via diffusion (extracellular to periplasm) irreversible | Maltose [extracellular space] => Maltose [periplasm] | several | - | - | -
Maltotriose transport via diffusion (extracellular to periplasm) irreversible | Maltotriose [extracellular space] => Maltotriose [periplasm] | several | - | - | -
Minocycline transport via TolC system | H+ [periplasm] + Minocycline [periplasm] => H+ [cytosol] + Minocycline [extracellular space] | several | - | (NZ_LR699004_1_277 and NZ_LR699004_1_4033) or (NZ_LR699004_1_277 and NZ_LR699004_1_4034) or (NZ_LR699004_1_277 and NZ_LR699004_1_340 and NZ_LR699004_1_4033) or (NZ_LR699004_1_277 and NZ_LR699004_1_4033 and NZ_LR699004_1_4034) or (NZ_LR699004_1_3156 and NZ_LR699004_1_4033 and NZ_LR699004_1_4034) | -
Nitrogen exchange, diffusion (extra-organism to periplasm) | Nitrogen [extracellular space] <=> Nitrogen [periplasm] | several | - | NZ_LR699004_1_3767 | -
Oxalate:Formate antiporter (extracellular to periplasm) | Oxalate [extracellular space] <=> Oxalate [periplasm] | several | - | NZ_LR699004_1_3767 | -
Protoheme transport irreversible out via diffusion (periplasm to extracellular) | Protoheme [periplasm] => Protoheme [extracellular space] | several | - | - | -
Salmochelin S4 Fe III transport via ton system extracellular | H+ [periplasm] + Salmochelin-S4-Fe-III [extracellular space] => H+ [cytosol] + Salmochelin-S4-Fe-III [periplasm] | several | - | NZ_LR699004_1_3608 or (NZ_LR699004_1_1389 and NZ_LR699004_1_1684) or (NZ_LR699004_1_1684 and NZ_LR699004_1_2271) or (NZ_LR699004_1_1684 and NZ_LR699004_1_3479) or (NZ_LR699004_1_1684 and NZ_LR699004_1_3608) or (NZ_LR699004_1_1684 and NZ_LR699004_1_625) | -
Toluene  outer membrane porin transport | Toluene [extracellular space] <=> Toluene [periplasm] | several | - | NZ_LR699004_1_3767 | -
Tetracycline transport via TolC system | H+ [periplasm] + Tetracycline [periplasm] => H+ [cytosol] + Tetracycline [extracellular space] | several | - | (NZ_LR699004_1_277 and NZ_LR699004_1_4033) or (NZ_LR699004_1_277 and NZ_LR699004_1_4034) or (NZ_LR699004_1_277 and NZ_LR699004_1_340 and NZ_LR699004_1_4033) or (NZ_LR699004_1_277 and NZ_LR699004_1_4033 and NZ_LR699004_1_4034) or (NZ_LR699004_1_3156 and NZ_LR699004_1_4033 and NZ_LR699004_1_4034) | -
Novobiocin transport via diffusion (extracellular to periplasm) | Novobiocin [extracellular space] <=> Novobiocin [periplasm] | several | - | none (spontaneous) | -
Novobiocin transport via TolC system | H+ [periplasm] + Novobiocin [periplasm] => H+ [cytosol] + Novobiocin [extracellular space] | several | - | (NZ_LR699004_1_277 and NZ_LR699004_1_4033) or (NZ_LR699004_1_277 and NZ_LR699004_1_4034) or (NZ_LR699004_1_277 and NZ_LR699004_1_340 and NZ_LR699004_1_4033) or (NZ_LR699004_1_277 and NZ_LR699004_1_4033 and NZ_LR699004_1_4034) or (NZ_LR699004_1_3156 and NZ_LR699004_1_4033 and NZ_LR699004_1_4034) | -
Rifampin transport via diffusion (extracellular to periplasm) | Rifampin [extracellular space] <=> Rifampin [periplasm] | several | - | none (spontaneous) | -
Rifampin transport via TolC system | H+ [periplasm] + Rifampin [periplasm] => H+ [cytosol] + Rifampin [extracellular space] | several | - | (NZ_LR699004_1_277 and NZ_LR699004_1_4033) or (NZ_LR699004_1_277 and NZ_LR699004_1_4034) or (NZ_LR699004_1_277 and NZ_LR699004_1_340 and NZ_LR699004_1_4033) or (NZ_LR699004_1_277 and NZ_LR699004_1_4033 and NZ_LR699004_1_4034) or (NZ_LR699004_1_3156 and NZ_LR699004_1_4033 and NZ_LR699004_1_4034) | -

Genes: NZ_LR699004_1_3767, NZ_LR699004_1_277, NZ_LR699004_1_4033, NZ_LR699004_1_4034, NZ_LR699004_1_340, NZ_LR699004_1_3156, NZ_LR699004_1_1684, NZ_LR699004_1_830, NZ_LR699004_1_1389, NZ_LR699004_1_3608, NZ_LR699004_1_3857, NZ_LR699004_1_2271, NZ_LR699004_1_3479, NZ_LR699004_1_625

Subsystem: Transport, Outer Membrane